One subsystem of ecModel_batch (SysBioChalmers/EnzymeConstrained_humanModels), a genome-scale metabolic model of Homo sapiens: 3328 reactions and 348 genes (part 7 of 15).

reaction | equation | compartment | EC | gene rule | PMID
7-Dehydrochenodeoxycholic acid transport via bicarbonate countertransport | HCO3- [cytosol] + 7-Dehydrochenodeoxycholic acid; 7oxo-3alpha-hydroxy-5beta-cholan-24-oic acid [extracellular] => HCO3- [extracellular] + 7-Dehydrochenodeoxycholic acid; 7oxo-3alpha-hydroxy-5beta-cholan-24-oic acid [cytosol] | several | - | SLCO1B3 or SLC51A | -
7-Dehydrochenodeoxycholic acid ABC bile acid transporter | ATP [cytosol] + H2O [cytosol] + 7-Dehydrochenodeoxycholic acid; 7oxo-3alpha-hydroxy-5beta-cholan-24-oic acid [cytosol] => ADP [cytosol] + H+ [cytosol] + Pi [cytosol] + 7-Dehydrochenodeoxycholic acid; 7oxo-3alpha-hydroxy-5beta-cholan-24-oic acid [extracellular] | several | - | ABCC3 or ABCC4 | -
7-Dehydrocholic acid transport via bicarbonate countertransport (reversible) | HCO3- [extracellular] + 7-Dehydrocholic acid; 7-Oxodeoxycholic acid; 7oxo-3alpha,12alpha-Dihydroxy-5beta-cholan-24-oic acid [cytosol] => HCO3- [cytosol] + 7-Dehydrocholic acid; 7-Oxodeoxycholic acid; 7oxo-3alpha,12alpha-Dihydroxy-5beta-cholan-24-oic acid [extracellular] | several | - | SLCO1B3 or SLC51A | -
7-Dehydrocholic acid transport via bicarbonate countertransport | HCO3- [cytosol] + 7-Dehydrocholic acid; 7-Oxodeoxycholic acid; 7oxo-3alpha,12alpha-Dihydroxy-5beta-cholan-24-oic acid [extracellular] => HCO3- [extracellular] + 7-Dehydrocholic acid; 7-Oxodeoxycholic acid; 7oxo-3alpha,12alpha-Dihydroxy-5beta-cholan-24-oic acid [cytosol] | several | - | SLCO1B3 or SLC51A | -
7-Dehydrocholic acid ABC bile acid transporter | ATP [cytosol] + H2O [cytosol] + 7-Dehydrocholic acid; 7-Oxodeoxycholic acid; 7oxo-3alpha,12alpha-Dihydroxy-5beta-cholan-24-oic acid [cytosol] => ADP [cytosol] + H+ [cytosol] + Pi [cytosol] + 7-Dehydrocholic acid; 7-Oxodeoxycholic acid; 7oxo-3alpha,12alpha-Dihydroxy-5beta-cholan-24-oic acid [extracellular] | several | - | ABCC3 or ABCC4 | -
Cholic acid 3-sulfate transport via bicarbonate countertransport (reversible) | HCO3- [extracellular] + Cholic acid 3-sulfate [cytosol] => HCO3- [cytosol] + Cholic acid 3-sulfate [extracellular] | several | - | SLCO1B3 | -
Cholic acid 3-sulfate transport via bicarbonate countertransport | HCO3- [cytosol] + Cholic acid 3-sulfate [extracellular] => HCO3- [extracellular] + Cholic acid 3-sulfate [cytosol] | several | - | SLCO1B3 | -
Cholic acid 3-sulfate ABC bile acid transporter | ATP [cytosol] + H2O [cytosol] + Cholic acid 3-sulfate [cytosol] => ADP [cytosol] + H+ [cytosol] + Pi [cytosol] + Cholic acid 3-sulfate [extracellular] | several | - | ABCC3 or ABCG2 or ABCC4 | -
Chenodeoxycholic acid 3-sulfate transport via bicarbonate countertransport (reversible) | HCO3- [extracellular] + sulfochenodeoxycholate [cytosol] => HCO3- [cytosol] + sulfochenodeoxycholate [extracellular] | several | - | SLCO1B3 | -
HMR_5448 | HCO3- [cytosol] + 2 Na+ [cytosol] => HCO3- [extracellular] + 2 Na+ [extracellular] | several | - | SLC4A4 | -
Coprostanol transport via bicarbonate countertransport (reversible) | HCO3- [extracellular] + Coprostanol [cytosol] => HCO3- [cytosol] + Coprostanol [extracellular] | several | - | SLCO1B3 or SLC51A | -
Coprostanol transport via bicarbonate countertransport | HCO3- [cytosol] + Coprostanol [extracellular] => HCO3- [extracellular] + Coprostanol [cytosol] | several | - | SLCO1B3 or SLC51A | -
Coprostanol ABC bile acid transporter | ATP [cytosol] + H2O [cytosol] + Coprostanol [cytosol] => ADP [cytosol] + H+ [cytosol] + Pi [cytosol] + Coprostanol [extracellular] | several | - | ABCC3 or ABCC4 | -
Deoxycholic acid 3-sulfate transport via bicarbonate countertransport (reversible) | HCO3- [extracellular] + Deoxycholic acid 3-sulfate [cytosol] => HCO3- [cytosol] + Deoxycholic acid 3-sulfate [extracellular] | several | - | SLCO1B3 | -
Deoxycholic acid 3-sulfate transport via bicarbonate countertransport | HCO3- [cytosol] + Deoxycholic acid 3-sulfate [extracellular] => HCO3- [extracellular] + Deoxycholic acid 3-sulfate [cytosol] | several | - | SLCO1B3 | -
Deoxycholic acid 3-sulfate ABC bile acid transporter | ATP [cytosol] + H2O [cytosol] + Deoxycholic acid 3-sulfate [cytosol] => ADP [cytosol] + H+ [cytosol] + Pi [cytosol] + Deoxycholic acid 3-sulfate [extracellular] | several | - | ABCC3 or ABCG2 or ABCC4 | -
Glycocholic acid 3-sulfate transport via bicarbonate countertransport (reversible) | HCO3- [extracellular] + Glycocholic acid 3-sulfate [cytosol] => HCO3- [cytosol] + Glycocholic acid 3-sulfate [extracellular] | several | - | SLCO1B3 | -
Glycocholic acid 3-sulfate transport via bicarbonate countertransport | HCO3- [cytosol] + Glycocholic acid 3-sulfate [extracellular] => HCO3- [extracellular] + Glycocholic acid 3-sulfate [cytosol] | several | - | SLCO1B3 | -
Glycocholic acid 3-sulfate ABC bile acid transporter | ATP [cytosol] + H2O [cytosol] + Glycocholic acid 3-sulfate [cytosol] => ADP [cytosol] + H+ [cytosol] + Pi [cytosol] + Glycocholic acid 3-sulfate [extracellular] | several | - | ABCC3 or ABCG2 or ABCC4 | -
Glycochenodeoxycholic acid 3-sulfate via bicarbonate countertransport (reversible) | HCO3- [extracellular] + Glycochenodeoxycholic acid 3-sulfate [cytosol] => HCO3- [cytosol] + Glycochenodeoxycholic acid 3-sulfate [extracellular] | several | - | SLCO1B3 | -
Glycochenodeoxycholic acid 3-sulfate via bicarbonate countertransport | HCO3- [cytosol] + Glycochenodeoxycholic acid 3-sulfate [extracellular] => HCO3- [extracellular] + Glycochenodeoxycholic acid 3-sulfate [cytosol] | several | - | SLCO1B3 | -
Glycochenodeoxycholic acid 3-sulfate ABC bile acid transporter | ATP [cytosol] + H2O [cytosol] + Glycochenodeoxycholic acid 3-sulfate [cytosol] => ADP [cytosol] + H+ [cytosol] + Pi [cytosol] + Glycochenodeoxycholic acid 3-sulfate [extracellular] | several | - | ABCC3 or ABCG2 or ABCC4 | -
Glycodeoxycholic acid 3-sulfate via bicarbonate countertransport (reversible) | HCO3- [extracellular] + Glycodeoxycholic acid 3-sulfate [cytosol] => HCO3- [cytosol] + Glycodeoxycholic acid 3-sulfate [extracellular] | several | - | SLCO1B3 | -
Glycodeoxycholic acid 3-sulfate via bicarbonate countertransport | HCO3- [cytosol] + Glycodeoxycholic acid 3-sulfate [extracellular] => HCO3- [extracellular] + Glycodeoxycholic acid 3-sulfate [cytosol] | several | - | SLCO1B3 | -
Glycodeoxycholic acid 3-sulfate ABC bile acid transporter | ATP [cytosol] + H2O [cytosol] + Glycodeoxycholic acid 3-sulfate [cytosol] => ADP [cytosol] + H+ [cytosol] + Pi [cytosol] + Glycodeoxycholic acid 3-sulfate [extracellular] | several | - | ABCC3 or ABCG2 or ABCC4 | -
Glycoursodeoxycholic acid 3-sulfate via bicarbonate countertransport (reversible) | HCO3- [extracellular] + Glycoursodeoxycholic acid 3-sulfate [cytosol] => HCO3- [cytosol] + Glycoursodeoxycholic acid 3-sulfate [extracellular] | several | - | SLCO1B3 | -
Glycoursodeoxycholic acid 3-sulfate via bicarbonate countertransport | HCO3- [cytosol] + Glycoursodeoxycholic acid 3-sulfate [extracellular] => HCO3- [extracellular] + Glycoursodeoxycholic acid 3-sulfate [cytosol] | several | - | SLCO1B3 | -
Glycoursodeoxycholic acid 3-sulfate ABC bile acid transporter | ATP [cytosol] + H2O [cytosol] + Glycoursodeoxycholic acid 3-sulfate [cytosol] => ADP [cytosol] + H+ [cytosol] + Pi [cytosol] + Glycoursodeoxycholic acid 3-sulfate [extracellular] | several | - | ABCC3 or ABCG2 or ABCC4 | -
hyocholic acid transport via bicarbonate countertransport (reversible) | HCO3- [extracellular] + Hyocholic acid; gamma-Muricholate [cytosol] => HCO3- [cytosol] + Hyocholic acid; gamma-Muricholate [extracellular] | several | - | SLCO1B3 or SLC51A | -
hyocholic acid transport via bicarbonate countertransport | HCO3- [cytosol] + Hyocholic acid; gamma-Muricholate [extracellular] => HCO3- [extracellular] + Hyocholic acid; gamma-Muricholate [cytosol] | several | - | SLCO1B3 or SLC51A | -
hyocholic acid ABC bile acid transporter | ATP [cytosol] + H2O [cytosol] + Hyocholic acid; gamma-Muricholate [cytosol] => ADP [cytosol] + H+ [cytosol] + Pi [cytosol] + Hyocholic acid; gamma-Muricholate [extracellular] | several | - | ABCC3 | -
Isochenodeoxycholic acid transport via bicarbonate countertransport (reversible) | HCO3- [extracellular] + Isochenodeoxycholic acid; 3beta,7alpha-Dihydroxy-5beta-cholanic acid [cytosol] => HCO3- [cytosol] + Isochenodeoxycholic acid; 3beta,7alpha-Dihydroxy-5beta-cholanic acid [extracellular] | several | - | SLCO1B3 or SLC51A | -
Isochenodeoxycholic acid transport via bicarbonate countertransport | HCO3- [cytosol] + Isochenodeoxycholic acid; 3beta,7alpha-Dihydroxy-5beta-cholanic acid [extracellular] => HCO3- [extracellular] + Isochenodeoxycholic acid; 3beta,7alpha-Dihydroxy-5beta-cholanic acid [cytosol] | several | - | SLCO1B3 or SLC51A | -
Isochenodeoxycholic acid ABC bile acid transporter | ATP [cytosol] + H2O [cytosol] + Isochenodeoxycholic acid; 3beta,7alpha-Dihydroxy-5beta-cholanic acid [cytosol] => ADP [cytosol] + H+ [cytosol] + Pi [cytosol] + Isochenodeoxycholic acid; 3beta,7alpha-Dihydroxy-5beta-cholanic acid [extracellular] | several | - | ABCC3 or ABCC4 | -
Isocholic acid transport via bicarbonate countertransport (reversible) | HCO3- [extracellular] + Isochenodeoxycholic acid; 3beta,7alpha,12alpha-Trihydroxy-5beta-cholanic acid [cytosol] => HCO3- [cytosol] + Isochenodeoxycholic acid; 3beta,7alpha,12alpha-Trihydroxy-5beta-cholanic acid [extracellular] | several | - | SLCO1B3 or SLC51A | -
Isocholic acid transport via bicarbonate countertransport | HCO3- [cytosol] + Isochenodeoxycholic acid; 3beta,7alpha,12alpha-Trihydroxy-5beta-cholanic acid [extracellular] => HCO3- [extracellular] + Isochenodeoxycholic acid; 3beta,7alpha,12alpha-Trihydroxy-5beta-cholanic acid [cytosol] | several | - | SLCO1B3 or SLC51A | -
Isocholic acid ABC bile acid transporter | ATP [cytosol] + H2O [cytosol] + Isochenodeoxycholic acid; 3beta,7alpha,12alpha-Trihydroxy-5beta-cholanic acid [cytosol] => ADP [cytosol] + H+ [cytosol] + Pi [cytosol] + Isochenodeoxycholic acid; 3beta,7alpha,12alpha-Trihydroxy-5beta-cholanic acid [extracellular] | several | - | ABCC3 or ABCC4 | -
Lithocholic acid 3-sulfate transport via bicarbonate countertransport (reversible) | HCO3- [extracellular] + Lithocholic acid 3-sulfate [cytosol] => HCO3- [cytosol] + Lithocholic acid 3-sulfate [extracellular] | several | - | SLCO1B3 | -
Lithocholic acid 3-sulfate transport via bicarbonate countertransport | HCO3- [cytosol] + Lithocholic acid 3-sulfate [extracellular] => HCO3- [extracellular] + Lithocholic acid 3-sulfate [cytosol] | several | - | SLCO1B3 | -
Lithocholic acid 3-sulfate ABC bile acid transporter | ATP [cytosol] + H2O [cytosol] + Lithocholic acid 3-sulfate [cytosol] => ADP [cytosol] + H+ [cytosol] + Pi [cytosol] + Lithocholic acid 3-sulfate [extracellular] | several | - | ABCC3 or ABCG2 or ABCC4 | -
Taurocholic acid 3-sulfate transport via bicarbonate countertransport (reversible) | HCO3- [extracellular] + Taurocholic acid 3-sulfate [cytosol] => HCO3- [cytosol] + Taurocholic acid 3-sulfate [extracellular] | several | - | SLCO1B3 | -
HMR_6086 | glutathionyl-leukotriene C4 [cytosol] + HCO3- [cytosol] + sulfoglycolithocholate [extracellular] => glutathionyl-leukotriene C4 [extracellular] + HCO3- [extracellular] + sulfoglycolithocholate [cytosol] | several | - | SLCO1A2 and SLCO1B3 | -
Taurochenodeoxycholic acid 3-sulfate transport via bicarbonate countertransport (reversible) | HCO3- [extracellular] + Taurochenodeoxycholic acid 3-sulfate [cytosol] => HCO3- [cytosol] + Taurochenodeoxycholic acid 3-sulfate [extracellular] | several | - | SLCO1B3 | -
HMR_6091 | HCO3- [cytosol] + S-glutathionyl-ethacrynic acid [cytosol] + sulfotaurolithocholate [extracellular] => HCO3- [extracellular] + S-glutathionyl-ethacrynic acid [extracellular] + sulfotaurolithocholate [cytosol] | several | - | SLCO1A2 and SLCO1B3 | -
Taurodeoxycholic acid 3-sulfate transport via bicarbonate countertransport (reversible) | HCO3- [extracellular] + Taurodeoxycholic acid 3-sulfate [cytosol] => HCO3- [cytosol] + Taurodeoxycholic acid 3-sulfate [extracellular] | several | - | SLCO1B3 | -
HMR_6096 | HCO3- [cytosol] + thyroxine [extracellular] => HCO3- [extracellular] + thyroxine [cytosol] | several | - | SLCO4A1 | -
taurohyocholic acid transport via bicarbonate countertransport (reversible) | HCO3- [extracellular] + Taurohyocholic acid; N-(3alpha,6alpha,7alpha-Trihydroxy-5beta-cholan-24-oyl)taurine [cytosol] => HCO3- [cytosol] + Taurohyocholic acid; N-(3alpha,6alpha,7alpha-Trihydroxy-5beta-cholan-24-oyl)taurine [extracellular] | several | - | SLCO1B3 or SLC51A | -
HMR_6098 | HCO3- [cytosol] + triiodothyronine [extracellular] => HCO3- [extracellular] + triiodothyronine [cytosol] | several | - | SLCO4A1 or SLCO1B3 | -
Tauroursodeoxycholic acid 3-sulfate transport via bicarbonate countertransport (reversible) | HCO3- [extracellular] + Tauroursodeoxycholic acid 3-sulfate [cytosol] => HCO3- [cytosol] + Tauroursodeoxycholic acid 3-sulfate [extracellular] | several | - | SLCO1B3 | -
HMR_6101 | HCO3- [cytosol] + prostaglandin E2 [extracellular] => HCO3- [extracellular] + prostaglandin E2 [cytosol] | several | - | SLCO4A1 or SLCO3A1 | -
Ursocholic acid transport via bicarbonate countertransport (reversible) | HCO3- [extracellular] + Ursocholic acid; 3alpha,7beta,12alpha-Trihydroxy-5beta-cholan-24-oic acid; 3alpha,7beta,12alpha-Trihydroxy-5beta-cholanic acid; 7beta-Hydroxyisocholic acid; 7-Epicholic acid [cytosol] => HCO3- [cytosol] + Ursocholic acid; 3alpha,7beta,12alpha-Trihydroxy-5beta-cholan-24-oic acid; 3alpha,7beta,12alpha-Trihydroxy-5beta-cholanic acid; 7beta-Hydroxyisocholic acid; 7-Epicholic acid [extracellular] | several | - | SLCO1B3 or SLC51A | -
HMR_6129 | estrone 3-sulfate [extracellular] + HCO3- [cytosol] => estrone 3-sulfate [cytosol] + HCO3- [extracellular] | several | - | SLCO4A1 or SLCO1B3 or SLCO3A1 | -
HMR 7944 | estrone 3-sulfate [cytosol] => estrone 3-sulfate [endoplasmic reticulum] | several | - | - | -
(reversible) | estrone 3-sulfate [endoplasmic reticulum] => estrone 3-sulfate [cytosol] | several | - | - | -
Ursodeoxycholic acid 3-sulfate transport via bicarbonate countertransport (reversible) | HCO3- [extracellular] + Ursodeoxycholic acid 3-sulfate [cytosol] => HCO3- [cytosol] + Ursodeoxycholic acid 3-sulfate [extracellular] | several | - | SLCO1B3 | -
HMR_6532 | 2 chloride [extracellular] + HCO3- [cytosol] => 2 chloride [cytosol] + HCO3- [extracellular] | several | - | SLC4A8 or SLC26A6 | -
Ursodeoxycholic acid transport via bicarbonate countertransport (reversible) | HCO3- [extracellular] + ursodeoxycholate [cytosol] => HCO3- [cytosol] + ursodeoxycholate [extracellular] | several | - | SLCO1B3 or SLC51A | -
HMR_6534 | chloride [extracellular] + 2 HCO3- [cytosol] => chloride [cytosol] + 2 HCO3- [extracellular] | several | - | SLC26A2 | -
HMR_7651 | estradiol-17beta 3-glucuronide [extracellular] + HCO3- [cytosol] => estradiol-17beta 3-glucuronide [cytosol] + HCO3- [extracellular] | several | - | SLCO4A1 or SLCO1B3 | -
HMR_7650 | ATP [cytosol] + estradiol-17beta 3-glucuronide [cytosol] + H2O [cytosol] => ADP [cytosol] + estradiol-17beta 3-glucuronide [extracellular] + Pi [cytosol] | several | - | ABCC4 | -
HMR_7649 | estradiol-17beta 3-glucuronide [cytosol] => estradiol-17beta 3-glucuronide [endoplasmic reticulum] | several | - | SLCO4A1 or SLCO1B3 | -
(reversible) | estradiol-17beta 3-glucuronide [endoplasmic reticulum] => estradiol-17beta 3-glucuronide [cytosol] | several | - | SLCO4A1 or SLCO1B3 | -
17-Beta-D-Glucuronide Transport (ATP-Dependent) | ATP [cytosol] + estradiol-17beta 3-glucuronide [cytosol] + H2O [cytosol] => ADP [cytosol] + estradiol-17beta 3-glucuronide [extracellular] + H+ [cytosol] + Pi [cytosol] | several | - | ABCC4 | -
HMR_7902 | 2 HCO3- [cytosol] + oxalate [extracellular] => 2 HCO3- [extracellular] + oxalate [cytosol] | several | - | SLC26A1 or SLC26A2 | -
HMR_6531 | 2 chloride [extracellular] + oxalate [cytosol] => 2 chloride [cytosol] + oxalate [extracellular] | several | - | SLC26A6 | -
HMR_8736 | oxalate [cytosol] + 2 sulfate [extracellular] => oxalate [extracellular] + 2 sulfate [cytosol] | several | - | SLC26A6 | -
HMR_6530 | chloride [extracellular] + 2 sulfate [cytosol] => chloride [cytosol] + 2 sulfate [extracellular] | several | - | SLC26A6 | -
HMR_9590 | 2 H+ [extracellular] + sulfate [extracellular] => 2 H+ [cytosol] + sulfate [cytosol] | several | - | SLC26A1 or SLC26A2 | -
(reversible) | succinate [mitochondria] + sulfate [cytosol] => succinate [cytosol] + sulfate [mitochondria] | several | - | SLC25A10 | -
HMR_4863 | succinate [cytosol] + sulfate [mitochondria] => succinate [mitochondria] + sulfate [cytosol] | several | - | SLC25A10 | -
HMR_4854 | fumarate [cytosol] + succinate [mitochondria] => fumarate [mitochondria] + succinate [cytosol] | several | - | SLC25A10 | -
HMR_3971 | fumarate [mitochondria] + Pi [cytosol] => fumarate [cytosol] + Pi [mitochondria] | several | - | SLC25A10 | -
HMR_4855 | fumarate [cytosol] + malate [mitochondria] => fumarate [mitochondria] + malate [cytosol] | several | - | SLC25A11 | -
(reversible) | fumarate [mitochondria] + succinate [cytosol] => fumarate [cytosol] + succinate [mitochondria] | several | - | SLC25A10 | -
HMR_6521 | fumarate [cytosol] + thiosulfate [mitochondria] => fumarate [mitochondria] + thiosulfate [cytosol] | several | - | SLC25A10 | -
(reversible) | fumarate [mitochondria] + malate [cytosol] => fumarate [cytosol] + malate [mitochondria] | several | - | SLC25A11 | -
HMR_8741 | fumarate [cytosol] + sulfite [mitochondria] => fumarate [mitochondria] + sulfite [cytosol] | several | - | SLC25A10 | -
(reversible) | fumarate [mitochondria] + thiosulfate [cytosol] => fumarate [cytosol] + thiosulfate [mitochondria] | several | - | SLC25A10 | -
HMR_8742 | fumarate [cytosol] + sulfate [mitochondria] => fumarate [mitochondria] + sulfate [cytosol] | several | - | SLC25A10 | -
(reversible) | fumarate [mitochondria] + sulfite [cytosol] => fumarate [cytosol] + sulfite [mitochondria] | several | - | SLC25A10 | -
(reversible) | fumarate [cytosol] + Pi [mitochondria] => fumarate [mitochondria] + Pi [cytosol] | several | - | SLC25A10 | -
(reversible) | fumarate [mitochondria] + sulfate [cytosol] => fumarate [cytosol] + sulfate [mitochondria] | several | - | SLC25A10 | -
HMR_4867 | malate [cytosol] + sulfate [mitochondria] => malate [mitochondria] + sulfate [cytosol] | several | - | SLC25A10 | -
HMR_4865 | malate [mitochondria] + Pi [cytosol] => malate [cytosol] + Pi [mitochondria] | several | - | SLC25A10 | -
HMR_4868 | malate [cytosol] + sulfite [mitochondria] => malate [mitochondria] + sulfite [cytosol] | several | - | SLC25A10 | -
HMR_6291 | H+ [cytosol] + isocitrate [cytosol] + malate [mitochondria] => H+ [mitochondria] + isocitrate [mitochondria] + malate [cytosol] | several | - | SLC25A1 | -
HMR_6297 | isocitrate [mitochondria] + PEP [cytosol] => isocitrate [cytosol] + PEP [mitochondria] | several | - | SLC25A1 | -
HMR_6292 | H+ [cytosol] + isocitrate [cytosol] + oxalate [mitochondria] => H+ [mitochondria] + isocitrate [mitochondria] + oxalate [cytosol] | several | - | SLC25A1 | -
Mitochondrial Carrier (Mc) Tcdb:2.A.29.7.2 | isocitrate [mitochondria] + malate [cytosol] => isocitrate [cytosol] + malate [mitochondria] | several | - | SLC25A1 | -
HMR_6986 | isocitrate [cytosol] => isocitrate [peroxisome] | several | - | - | -
(reversible) | isocitrate [peroxisome] => isocitrate [cytosol] | several | - | - | -
(reversible) | citrate [mitochondria] + isocitrate [cytosol] => citrate [cytosol] + isocitrate [mitochondria] | several | - | SLC25A1 | -
HMR_6287 | citrate [cytosol] + H+ [cytosol] + succinate [mitochondria] => citrate [mitochondria] + H+ [mitochondria] + succinate [cytosol] | several | - | SLC25A1 | -
HMR_4971 | citrate [mitochondria] + PEP [cytosol] => citrate [cytosol] + PEP [mitochondria] | several | - | SLC25A1 | -
HMR_6288 | citrate [cytosol] + H+ [cytosol] + oxalate [mitochondria] => citrate [mitochondria] + H+ [mitochondria] + oxalate [cytosol] | several | - | SLC25A1 | -
Mitochondrial Carrier (Mc) Tcdb:2.A.29.7.2 | citrate [mitochondria] + oxalate [cytosol] => citrate [cytosol] + oxalate [mitochondria] | several | - | SLC25A1 | -
Citrate Transport, Mitochondrial | citrate [cytosol] + malate [mitochondria] => citrate [mitochondria] + malate [cytosol] | several | 4.2.1.56 | SLC25A1 | -
Citrate Transport, Mitochondrial (reversible) | citrate [mitochondria] + malate [cytosol] => citrate [cytosol] + malate [mitochondria] | several | 4.2.1.56 | SLC25A1 | -
Mitochondrial Carrier (Mc) Tcdb:2.A.29.7.2 | citrate [cytosol] + succinate [mitochondria] => citrate [mitochondria] + succinate [cytosol] | several | - | SLC25A1 | -
Mitochondrial Carrier (Mc) Tcdb:2.A.29.7.2 (reversible) | citrate [mitochondria] + succinate [cytosol] => citrate [cytosol] + succinate [mitochondria] | several | - | SLC25A1 | -
(reversible) | citrate [cytosol] + PEP [mitochondria] => citrate [mitochondria] + PEP [cytosol] | several | - | SLC25A1 | -
(reversible) | cis-aconitate [mitochondria] + citrate [cytosol] => cis-aconitate [cytosol] + citrate [mitochondria] | several | - | SLC25A1 | -
HMR_6294 | cis-aconitate [cytosol] + H+ [cytosol] + succinate [mitochondria] => cis-aconitate [mitochondria] + H+ [mitochondria] + succinate [cytosol] | several | - | SLC25A1 | -
Mitochondrial Carrier (Mc) Tcdb:2.A.29.7.2 | cis-aconitate [mitochondria] + succinate [cytosol] => cis-aconitate [cytosol] + succinate [mitochondria] | several | - | SLC25A1 | -
HMR_6295 | cis-aconitate [cytosol] + H+ [cytosol] + malate [mitochondria] => cis-aconitate [mitochondria] + H+ [mitochondria] + malate [cytosol] | several | - | SLC25A1 | -
Mitochondrial Carrier (Mc) Tcdb:2.A.29.7.2 | cis-aconitate [mitochondria] + malate [cytosol] => cis-aconitate [cytosol] + malate [mitochondria] | several | - | SLC25A1 | -
HMR_6296 | cis-aconitate [cytosol] + H+ [cytosol] + oxalate [mitochondria] => cis-aconitate [mitochondria] + H+ [mitochondria] + oxalate [cytosol] | several | - | SLC25A1 | -
Mitochondrial Carrier (Mc) Tcdb:2.A.29.7.2 | cis-aconitate [mitochondria] + oxalate [cytosol] => cis-aconitate [cytosol] + oxalate [mitochondria] | several | - | SLC25A1 | -
(reversible) | cis-aconitate [cytosol] + PEP [mitochondria] => cis-aconitate [mitochondria] + PEP [cytosol] | several | - | SLC25A1 | -
(reversible) | cis-aconitate [mitochondria] + isocitrate [cytosol] => cis-aconitate [cytosol] + isocitrate [mitochondria] | several | - | SLC25A1 | -
Mitochondrial Carrier (Mc) Tcdb:2.A.29.7.2 (reversible) | AKG [mitochondria] + cis-aconitate [cytosol] => AKG [cytosol] + cis-aconitate [mitochondria] | several | - | SLC25A1 | -
Mitochondrial Carrier (Mc) Tcdb:2.A.29.7.2 (reversible) | cis-aconitate [cytosol] + succinate [mitochondria] => cis-aconitate [mitochondria] + succinate [cytosol] | several | - | SLC25A1 | -
HMR_4864 | succinate [cytosol] + sulfite [mitochondria] => succinate [mitochondria] + sulfite [cytosol] | several | - | SLC25A10 | -
HMR_4862 | Pi [cytosol] + succinate [mitochondria] => Pi [mitochondria] + succinate [cytosol] | several | - | SLC25A10 | -
Mitochondrial Carrier (Mc) Tcdb:2.A.29.7.2 | isocitrate [mitochondria] + succinate [cytosol] => isocitrate [cytosol] + succinate [mitochondria] | several | - | SLC25A1 | -
(reversible) | isocitrate [cytosol] + PEP [mitochondria] => isocitrate [mitochondria] + PEP [cytosol] | several | - | SLC25A1 | -
Mitochondrial Carrier (Mc) Tcdb:2.A.29.7.2 | isocitrate [mitochondria] + oxalate [cytosol] => isocitrate [cytosol] + oxalate [mitochondria] | several | - | SLC25A1 | -
Mitochondrial Carrier (Mc) Tcdb:2.A.29.7.2 (reversible) | isocitrate [cytosol] + malate [mitochondria] => isocitrate [mitochondria] + malate [cytosol] | several | - | SLC25A1 | -
HMR_6522 | malate [cytosol] + thiosulfate [mitochondria] => malate [mitochondria] + thiosulfate [cytosol] | several | - | SLC25A10 | -
(reversible) | malate [mitochondria] + sulfate [cytosol] => malate [cytosol] + sulfate [mitochondria] | several | - | SLC25A10 | -
(reversible) | malate [cytosol] + Pi [mitochondria] => malate [mitochondria] + Pi [cytosol] | several | - | SLC25A10 | -
(reversible) | malate [mitochondria] + sulfite [cytosol] => malate [cytosol] + sulfite [mitochondria] | several | - | SLC25A10 | -
HMR_4872 | malonate [cytosol] + sulfite [mitochondria] => malonate [mitochondria] + sulfite [cytosol] | several | - | SLC25A10 | -
HMR_4870 | malonate [mitochondria] + Pi [cytosol] => malonate [cytosol] + Pi [mitochondria] | several | - | SLC25A10 | -
HMR_4871 | malonate [cytosol] + sulfate [mitochondria] => malonate [mitochondria] + sulfate [cytosol] | several | - | SLC25A10 | -
(reversible) | malonate [mitochondria] + sulfate [cytosol] => malonate [cytosol] + sulfate [mitochondria] | several | - | SLC25A10 | -
(reversible) | malonate [cytosol] + Pi [mitochondria] => malonate [mitochondria] + Pi [cytosol] | several | - | SLC25A10 | -
(reversible) | malonate [mitochondria] + sulfite [cytosol] => malonate [cytosol] + sulfite [mitochondria] | several | - | SLC25A10 | -
(reversible) | succinate [mitochondria] + sulfite [cytosol] => succinate [cytosol] + sulfite [mitochondria] | several | - | SLC25A10 | -
(reversible) | Pi [mitochondria] + succinate [cytosol] => Pi [cytosol] + succinate [mitochondria] | several | - | SLC25A10 | -
Mitochondrial Carrier (Mc) Tcdb:2.A.29.7.2 (reversible) | isocitrate [cytosol] + succinate [mitochondria] => isocitrate [mitochondria] + succinate [cytosol] | several | - | SLC25A1 | -
(No1) | 2 ferricytochrome C [mitochondria] + H2O [cytosol] + sulfite [cytosol] + 9.8853e-06 prot_P51687 [extracellular] => 2 ferrocytochrome C [mitochondria] + 2 H+ [cytosol] + sulfate [cytosol] | several | - | SUOX | -
(reversible) | malate [mitochondria] + thiosulfate [cytosol] => malate [cytosol] + thiosulfate [mitochondria] | several | - | SLC25A10 | -
Mitochondrial Carrier (Mc) Tcdb:2.A.29.7.2 (reversible) | cis-aconitate [cytosol] + malate [mitochondria] => cis-aconitate [mitochondria] + malate [cytosol] | several | - | SLC25A1 | -
Mitochondrial Carrier (Mc) Tcdb:2.A.29.7.2 (reversible) | isocitrate [cytosol] + oxalate [mitochondria] => isocitrate [mitochondria] + oxalate [cytosol] | several | - | SLC25A1 | -
(reversible) | oxalate [cytosol] + Pi [mitochondria] => oxalate [mitochondria] + Pi [cytosol] | several | - | SLC25A10 | -
HMR_6331 | oxalate [mitochondria] + Pi [cytosol] => oxalate [cytosol] + Pi [mitochondria] | several | - | SLC25A10 | -
Mitochondrial Carrier (Mc) Tcdb:2.A.29.7.2 (reversible) | citrate [cytosol] + oxalate [mitochondria] => citrate [mitochondria] + oxalate [cytosol] | several | - | SLC25A1 | -
Mitochondrial Carrier (Mc) Tcdb:2.A.29.7.2 (reversible) | cis-aconitate [cytosol] + oxalate [mitochondria] => cis-aconitate [mitochondria] + oxalate [cytosol] | several | - | SLC25A1 | -
Mitochondrial Carrier (Mc) Tcdb:2.A.29.7.2 (reversible) | AKG [mitochondria] + citrate [cytosol] => AKG [cytosol] + citrate [mitochondria] | several | - | SLC25A1 | -
HMR_8076 | 2 HCO3- [cytosol] + Na+ [cytosol] => 2 HCO3- [extracellular] + Na+ [extracellular] | several | - | SLC4A7 or SLC4A4 | -
HMR_8077 | 3 HCO3- [cytosol] + Na+ [cytosol] => 3 HCO3- [extracellular] + Na+ [extracellular] | several | - | SLC4A7 or SLC4A4 | -
HMR_8551 | HCO3- [cytosol] + leukotriene C4 [extracellular] => HCO3- [extracellular] + leukotriene C4 [cytosol] | several | - | SLCO1B3 | -
HMR_1082 | leukotriene C4 [cytosol] => leukotriene C4 [extracellular] | several | - | ABCC1 | -
HMR_8632 | bilirubin-monoglucuronoside [extracellular] + HCO3- [cytosol] => bilirubin-monoglucuronoside [cytosol] + HCO3- [extracellular] | several | - | SLCO1B3 | -
HMR_8633 | ATP [cytosol] + bilirubin-monoglucuronoside [cytosol] + H2O [cytosol] => ADP [cytosol] + bilirubin-monoglucuronoside [extracellular] + Pi [cytosol] | several | - | ABCC1 | -
Bilirubin Monoglucuronide Transport Mdr | ATP [cytosol] + bilirubin-monoglucuronoside [cytosol] + H2O [cytosol] => ADP [cytosol] + bilirubin-monoglucuronoside [extracellular] + H+ [cytosol] + Pi [cytosol] | several | - | ABCC1 | -
Glucuronidated Compound Transport | bilirubin-monoglucuronoside [cytosol] => bilirubin-monoglucuronoside [endoplasmic reticulum] | several | - | - | -
HMR 1897 | ATP [endoplasmic reticulum] + bilirubin-monoglucuronoside [endoplasmic reticulum] + H2O [endoplasmic reticulum] => ADP [endoplasmic reticulum] + bilirubin-monoglucuronoside [extracellular] + Pi [endoplasmic reticulum] | several | - | ABCC1 | -
Glucuronidated Compound Transport (reversible) | bilirubin-monoglucuronoside [endoplasmic reticulum] => bilirubin-monoglucuronoside [cytosol] | several | - | - | -
HMR_8659 | cholate [extracellular] + HCO3- [cytosol] => cholate [cytosol] + HCO3- [extracellular] | several | - | SLCO1B3 | -
HMR_1849 | 2 ATP [cytosol] + cholate [cytosol] + 2 H2O [cytosol] => 2 ADP [cytosol] + cholate [extracellular] + 2 Pi [cytosol] | several | - | ABCC3 | -
HMR_8658 | ATP [cytosol] + cholate [cytosol] + H2O [cytosol] => ADP [cytosol] + cholate [extracellular] + Pi [cytosol] | several | - | ABCC3 | -
ABC Bile Acid Transporter | ATP [cytosol] + cholate [cytosol] + H2O [cytosol] => ADP [cytosol] + cholate [extracellular] + H+ [cytosol] + Pi [cytosol] | several | 2.7.7.15 | ABCC3 | -
HMR_8847 | dehydroepiandrosterone sulfate [extracellular] + HCO3- [cytosol] => dehydroepiandrosterone sulfate [cytosol] + HCO3- [extracellular] | several | - | SLCO1B3 | -
HMR_7951 | dehydroepiandrosterone sulfate [cytosol] => dehydroepiandrosterone sulfate [endoplasmic reticulum] | several | - | - | -
(reversible) | dehydroepiandrosterone sulfate [endoplasmic reticulum] => dehydroepiandrosterone sulfate [cytosol] | several | - | - | -
HMR_8879 | glycocholate [extracellular] + HCO3- [cytosol] => glycocholate [cytosol] + HCO3- [extracellular] | several | - | SLCO1B3 | -
ABC Bile Acid Transporter | ATP [cytosol] + glycocholate [cytosol] + H2O [cytosol] => ADP [cytosol] + glycocholate [extracellular] + H+ [cytosol] + Pi [cytosol] | several | - | ABCC3 | -
Resistance-Nodulation-Cell Division (Rnd) Tcdb:2.A.60.1.14 | HCO3- [cytosol] + S-glutathionyl-ethacrynic acid [cytosol] + Chenodeoxycholate [extracellular] => HCO3- [extracellular] + S-glutathionyl-ethacrynic acid [extracellular] + Chenodeoxycholate [cytosol] | several | - | SLCO1A2 | -
Transport by OATP1B Carriers into Extracellular Space | coproporphyrin I [extracellular] + HCO3- [cytosol] => coproporphyrin I [cytosol] + HCO3- [extracellular] | several | - | SLCO1B3 | -
HMR_9649 | coproporphyrin I [cytosol] => coproporphyrin I [extracellular] | several | - | - | -
(reversible) | coproporphyrin I [extracellular] => coproporphyrin I [cytosol] | several | - | - | -
Transport by OATP1B Carriers into Extracellular Space | coproporphyrin III [extracellular] + HCO3- [cytosol] => coproporphyrin III [cytosol] + HCO3- [extracellular] | several | 3.6.3.44 | SLCO1B3 | -
Transport by Atb Binding Cassette Transporter ABCc2 into Extracellular Space | ATP [cytosol] + coproporphyrin III [cytosol] + H2O [cytosol] => ADP [cytosol] + coproporphyrin III [extracellular] + H+ [cytosol] + Pi [cytosol] | several | - | ABCB6 | -
Chenodeoxycholic acid 3-sulfate transport via bicarbonate countertransport | HCO3- [cytosol] + sulfochenodeoxycholate [extracellular] => HCO3- [extracellular] + sulfochenodeoxycholate [cytosol] | several | - | SLCO1B3 | -
Transport of Bile Acid, Sulfochenodeoxycholate, Active Transport | ATP [cytosol] + H2O [cytosol] + sulfochenodeoxycholate [cytosol] => ADP [cytosol] + H+ [cytosol] + Pi [cytosol] + sulfochenodeoxycholate [extracellular] | several | - | ABCC3 or ABCG2 or ABCC4 | -
Taurocholic acid 3-sulfate transport via bicarbonate countertransport | HCO3- [cytosol] + Taurocholic acid 3-sulfate [extracellular] => HCO3- [extracellular] + Taurocholic acid 3-sulfate [cytosol] | several | - | SLCO1B3 | -
Taurocholic acid 3-sulfate ABC bile acid transporter | ATP [cytosol] + H2O [cytosol] + Taurocholic acid 3-sulfate [cytosol] => ADP [cytosol] + H+ [cytosol] + Pi [cytosol] + Taurocholic acid 3-sulfate [extracellular] | several | - | ABCC3 or ABCG2 or ABCC4 | -
Taurochenodeoxycholic acid 3-sulfate transport via bicarbonate countertransport | HCO3- [cytosol] + Taurochenodeoxycholic acid 3-sulfate [extracellular] => HCO3- [extracellular] + Taurochenodeoxycholic acid 3-sulfate [cytosol] | several | - | SLCO1B3 | -
Taurochenodeoxycholic acid 3-sulfate ABC bile acid transporter | ATP [cytosol] + H2O [cytosol] + Taurochenodeoxycholic acid 3-sulfate [cytosol] => ADP [cytosol] + H+ [cytosol] + Pi [cytosol] + Taurochenodeoxycholic acid 3-sulfate [extracellular] | several | - | ABCC3 or ABCG2 or ABCC4 | -
Taurodeoxycholic acid 3-sulfate transport via bicarbonate countertransport | HCO3- [cytosol] + Taurodeoxycholic acid 3-sulfate [extracellular] => HCO3- [extracellular] + Taurodeoxycholic acid 3-sulfate [cytosol] | several | - | SLCO1B3 | -
Taurodeoxycholic acid 3-sulfate ABC bile acid transporter | ATP [cytosol] + H2O [cytosol] + Taurodeoxycholic acid 3-sulfate [cytosol] => ADP [cytosol] + H+ [cytosol] + Pi [cytosol] + Taurodeoxycholic acid 3-sulfate [extracellular] | several | - | ABCC3 or ABCG2 or ABCC4 | -
taurohyocholic acid transport via bicarbonate countertransport | HCO3- [cytosol] + Taurohyocholic acid; N-(3alpha,6alpha,7alpha-Trihydroxy-5beta-cholan-24-oyl)taurine [extracellular] => HCO3- [extracellular] + Taurohyocholic acid; N-(3alpha,6alpha,7alpha-Trihydroxy-5beta-cholan-24-oyl)taurine [cytosol] | several | - | SLCO1B3 or SLC51A | -
taurohyocholic acid ABC bile acid transporter | ATP [cytosol] + H2O [cytosol] + Taurohyocholic acid; N-(3alpha,6alpha,7alpha-Trihydroxy-5beta-cholan-24-oyl)taurine [cytosol] => ADP [cytosol] + H+ [cytosol] + Pi [cytosol] + Taurohyocholic acid; N-(3alpha,6alpha,7alpha-Trihydroxy-5beta-cholan-24-oyl)taurine [extracellular] | several | - | ABCC3 | -
Tauroursodeoxycholic acid 3-sulfate transport via bicarbonate countertransport | HCO3- [cytosol] + Tauroursodeoxycholic acid 3-sulfate [extracellular] => HCO3- [extracellular] + Tauroursodeoxycholic acid 3-sulfate [cytosol] | several | - | SLCO1B3 | -
Tauroursodeoxycholic acid 3-sulfate ABC bile acid transporter | ATP [cytosol] + H2O [cytosol] + Tauroursodeoxycholic acid 3-sulfate [cytosol] => ADP [cytosol] + H+ [cytosol] + Pi [cytosol] + Tauroursodeoxycholic acid 3-sulfate [extracellular] | several | - | ABCC3 or ABCG2 or ABCC4 | -
Ursocholic acid transport via bicarbonate countertransport | HCO3- [cytosol] + Ursocholic acid; 3alpha,7beta,12alpha-Trihydroxy-5beta-cholan-24-oic acid; 3alpha,7beta,12alpha-Trihydroxy-5beta-cholanic acid; 7beta-Hydroxyisocholic acid; 7-Epicholic acid [extracellular] => HCO3- [extracellular] + Ursocholic acid; 3alpha,7beta,12alpha-Trihydroxy-5beta-cholan-24-oic acid; 3alpha,7beta,12alpha-Trihydroxy-5beta-cholanic acid; 7beta-Hydroxyisocholic acid; 7-Epicholic acid [cytosol] | several | - | SLCO1B3 or SLC51A | -
Ursocholic acid ABC bile acid transporter | ATP [cytosol] + H2O [cytosol] + Ursocholic acid; 3alpha,7beta,12alpha-Trihydroxy-5beta-cholan-24-oic acid; 3alpha,7beta,12alpha-Trihydroxy-5beta-cholanic acid; 7beta-Hydroxyisocholic acid; 7-Epicholic acid [cytosol] => ADP [cytosol] + H+ [cytosol] + Pi [cytosol] + Ursocholic acid; 3alpha,7beta,12alpha-Trihydroxy-5beta-cholan-24-oic acid; 3alpha,7beta,12alpha-Trihydroxy-5beta-cholanic acid; 7beta-Hydroxyisocholic acid; 7-Epicholic acid [extracellular] | several | - | ABCC3 or ABCC4 | -
Ursodeoxycholic acid 3-sulfate transport via bicarbonate countertransport | HCO3- [cytosol] + Ursodeoxycholic acid 3-sulfate [extracellular] => HCO3- [extracellular] + Ursodeoxycholic acid 3-sulfate [cytosol] | several | - | SLCO1B3 | -
Ursodeoxycholic acid 3-sulfate ABC bile acid transporter | ATP [cytosol] + H2O [cytosol] + Ursodeoxycholic acid 3-sulfate [cytosol] => ADP [cytosol] + H+ [cytosol] + Pi [cytosol] + Ursodeoxycholic acid 3-sulfate [extracellular] | several | - | ABCC3 or ABCG2 or ABCC4 | -

Subsystem: Transport reactions